Path2Models BMID000000140603: Glutathione metabolism
Organism: Synechococcus sp. (strain WH7803)
16 reactions and 15 genes.
The model assigns no subsystems; reactions are grouped by the KEGG pathway of their KEGG reaction, so a group may be only a fragment of its pathway. Arrows are two-way because the pipeline did not curate directions.

- CO(2) + D-ribulose 5-phosphate(2-) + NADPH <-> 6-phosphonatooxy-D-gluconate + NADP(+) in the intracellular. 6-phospho-D-gluconate:NADP+ 2-oxidoreductase (decarboxylating) (EC 1.1.1.-, 1.1.1.44), encoded by SynWH7803_1297.
- H(+) + 6-O-phosphono-D-glucono-1,5-lactone + NADPH <-> NADP(+) + beta-D-glucose 6-phosphate(2-) in the intracellular. D-glucose-6-phosphate:NADP+ 1-oxidoreductase (EC 1.1.1.49), encoded by SynWH7803_1561.
- CO(2) + 2-oxoglutarate + NADPH <-> NADP(+) + isocitrate(3-) in the intracellular. Isocitrate:NADP+ oxidoreductase (decarboxylating) (EC 1.1.1.42), encoded by SynWH7803_0217.
- H(+) + glutathione disulfide(2-) + NADPH <-> NADP(+) + 2 glutathione in the intracellular. glutathione:NADP+ oxidoreductase (EC 1.6.4.2, 1.8.1.7), encoded by SynWH7803_0706.
- hydrogen peroxide + 2 glutathione <-> glutathione disulfide(2-) + 2 H2O in the intracellular. glutathione:hydrogen-peroxide oxidoreductase (EC 1.11.1.9), encoded by SynWH7803_0151.
- H(+) + glutathione + ADP + phosphate <-> glycine + ATP + L-gamma-glutamyl-L-cysteinate(1-) in the intracellular. gamma-L-glutamyl-L-cysteine:glycine ligase (ADP-forming) (EC 6.3.2.3), encoded by SynWH7803_2321.
- H2O + R-S-Cysteinylglycine <-> S-alkyl-L-cysteine + glycine in the intracellular. R04951 (EC 3.4.11.1, 3.4.11.2, 3.4.11.23, 3.4.13.-), encoded by SynWH7803_1555 or SynWH7803_1951.
- H2O + L-cysteinylglycine <-> glycine + L-cysteine zwitterion in the intracellular. L-cysteinylglycine dipeptidase (EC 3.4.11.1, 3.4.11.2, 3.4.11.23, 3.4.13.-, 3.4.13.18, 3.4.13.3), encoded by SynWH7803_1555 or SynWH7803_1951.
- H2O + glutathione <-> L-cysteinylglycine + L-glutamate in the intracellular. glutathione gamma-glutamylaminopeptidase (EC 2.3.2.2, 3.4.11.4, 3.4.19.13), encoded by SynWH7803_0866.
- H(+) + an L-amino acid + glutathione <-> 5-L-glutamyl amino acid + L-cysteinylglycine in the intracellular. glutathione:L-amino-acid 5-glutamyltransferase (EC 2.3.2.2), encoded by SynWH7803_0866.
- H2O + R-S-Glutathione <-> H(+) + R-S-Cysteinylglycine + L-glutamate in the intracellular. (5-Glutamyl)-peptide:amino-acid 5-glutamyltransferase (EC 2.3.2.2), encoded by SynWH7803_0866.
- 2 H2O + ATP + 5-oxo-L-prolinate <-> H(+) + ADP + L-glutamate + phosphate in the intracellular. 5-oxo-L-proline amidohydrolase (ATP-hydrolysing) (EC 3.5.2.9), encoded by SynWH7803_1973.
- hexyl group + R-S-Glutathione <-> glutathione + RX in the intracellular. RX:glutathione R-transferase (EC 2.5.1.18), encoded by SynWH7803_0820 or SynWH7803_1528 or SynWH7803_2216.
- H(+) + 5'-S-methyl-5'-thioadenosine + spermine(4+) <-> spermidine(3+) + S-adenosylmethioninaminium in the intracellular. S-adenosylmethioninamine:spermidine 3-aminopropyltransferase (EC 2.5.1.16, 2.5.1.22), encoded by SynWH7803_1192 or SynWH7803_2453.
- H(+) + spermidine(3+) + 5'-S-methyl-5'-thioadenosine <-> putrescine + S-adenosylmethioninaminium in the intracellular. S-adenosylmethioninamine:putrescine 3-aminopropyltransferase (EC 2.5.1.16), encoded by SynWH7803_1192 or SynWH7803_2453.
- H(+) + 5'-S-methyl-5'-thioadenosine + aminopropylcadaverine <-> S-adenosylmethioninaminium + cadaverine in the intracellular. S-adenosylmethioninamine:cadaverine 3-aminopropyltransferase (EC 2.5.1.16), encoded by SynWH7803_1192 or SynWH7803_2453.

Genes: SynWH7803_1297, SynWH7803_1561, SynWH7803_1192, SynWH7803_2453, SynWH7803_1555, SynWH7803_1951, SynWH7803_0866, SynWH7803_0151, SynWH7803_0217, SynWH7803_2321, SynWH7803_1973, SynWH7803_0820, SynWH7803_1528, SynWH7803_2216, SynWH7803_0706